v1 (niazchebuet/mazie_CH): Reactions with no subsystem (part 32 of 94)
Organism: Zea mays
2256 reactions and 3193 genes.

- NAD + Indole-3-Ketol ⇌ NADH + H+ + 3-Indoleglyoxal in the  Mesophyll plastid. MR00450[q], encoded by LOC100194367 or LOC100284821 or LOC100194367 or GRMZM2G344911 or LOC100194367 or GRMZM2G445384 or LOC100194367 or LOC100284583 or LOC100194367 or GRMZM2G316789 or LOC100194367 or LOC103653744 or LOC100194367 or LOC100281855 or LOC100194367 or LOC103655008 or LOC100194367 or LOC103650303 or LOC100194367 or LOC100273624 or LOC100194367 or GRMZM2G358051 or LOC100194367 or LOC100383092 or LOC100194367 or GRMZM2G118183 or LOC100194367 or GRMZM2G416110 or LOC100194367 or LOC100273168 or LOC100194367 or LOC103504713 or LOC100194367 or GRMZM2G059361 or LOC100194367 or LOC100272980 or LOC100194367 or LOC100272980 or LOC100194367 or LOC100272665 or LOC100194367 or LOC103639250 or LOC100194367 or LOC100282854 or LOC100194367 or LOC100384630 or LOC100194367 or LOC100381485 or LOC100194367 or LOC103633384 or LOC100194367 or LOC100216664 or LOC100194367 or LOC100280106 or LOC100194367 or LOC103629782 or LOC100194367 or LOC100273876 or LOC100194367 or LOC100282128 or LOC100194367 or LOC100284029 or LOC100194367 or LOC100274506 or LOC100194367 or LOC100277072 or LOC100194367 or gl8 or LOC100194367 or LOC542459 or LOC100194367 or LOC542364 or LOC100194367 or LOC100382854 or LOC100194367 or LOC103653730 or LOC100194367 or LOC100272578 or LOC100194367 or GRMZM2G005107 or LOC100194367 or LOC100191925 or LOC100194367 or LOC100286255 or LOC100194367 or LOC103646607 or LOC100194367 or LOC103646611 or LOC100194367 or LOC100282413 or LOC100194367 or LOC103648195 or LOC100194367 or LOC103648197 or LOC100194367 or LOC100273217 or LOC100194367 or LOC100193894 or LOC100194367 or LOC100282692 or LOC100194367 or ts2 or LOC100194367 or LOC100192507 or LOC100194367 or LOC100272357 or LOC100194367 or LOC100383565 or LOC100194367 or LOC100286139 or LOC100194367 or LOC542363 or LOC100194367 or LOC103644286 or LOC100284821 or GRMZM2G344911 or LOC100284821 or GRMZM2G445384 or LOC100284821 or LOC100284583 or LOC100284821 or GRMZM2G316789 or LOC100284821 or LOC103653744 or LOC100284821 or LOC100281855 or LOC100284821 or LOC103655008 or LOC100284821 or LOC103650303 or LOC100284821 or LOC100273624 or LOC100284821 or GRMZM2G358051 or LOC100284821 or LOC100383092 or LOC100284821 or GRMZM2G118183 or LOC100284821 or GRMZM2G416110 or LOC100284821 or LOC100273168 or LOC100284821 or LOC103504713 or LOC100284821 or GRMZM2G059361 or LOC100284821 or LOC100272980 or LOC100284821 or LOC100272980 or LOC100284821 or LOC100272665 or LOC100284821 or LOC103639250 or LOC100284821 or LOC100282854 or LOC100284821 or LOC100384630 or LOC100284821 or LOC100381485 or LOC100284821 or LOC103633384 or LOC100284821 or LOC100216664 or LOC100284821 or LOC100280106 or LOC100284821 or LOC103629782 or LOC100284821 or LOC100273876 or LOC100284821 or LOC100282128 or LOC100284821 or LOC100284029 or LOC100284821 or LOC100274506 or LOC100284821 or LOC100277072 or LOC100284821 or gl8 or LOC100284821 or LOC542459 or LOC100284821 or LOC542364 or LOC100284821 or LOC100382854 or LOC100284821 or LOC103653730 or LOC100284821 or LOC100272578 or LOC100284821 or GRMZM2G005107 or LOC100284821 or LOC100191925 or LOC100284821 or LOC100286255 or LOC100284821 or LOC103646607 or LOC100284821 or LOC103646611 or LOC100284821 or LOC100282413 or LOC100284821 or LOC103648195 or LOC100284821 or LOC103648197 or LOC100284821 or LOC100273217 or LOC100284821 or LOC100193894 or LOC100284821 or LOC100282692 or LOC100284821 or ts2 or LOC100284821 or LOC100192507 or LOC100284821 or LOC100272357 or LOC100284821 or LOC100383565 or LOC100284821 or LOC100286139 or LOC100284821 or LOC542363 or LOC100284821 or LOC103644286 or GRMZM2G344911 or GRMZM2G445384 or GRMZM2G344911 or LOC100284583 or GRMZM2G344911 or GRMZM2G316789 or GRMZM2G344911 or LOC103653744 or GRMZM2G344911 or LOC100281855 or GRMZM2G344911 or LOC103655008 or GRMZM2G344911 or LOC103650303 or GRMZM2G344911 or LOC100273624 or GRMZM2G344911 or GRMZM2G358051 or GRMZM2G344911 or LOC100383092 or GRMZM2G344911 or GRMZM2G118183 or GRMZM2G344911 or GRMZM2G416110 or GRMZM2G344911 or LOC100273168 or GRMZM2G344911 or LOC103504713 or GRMZM2G344911 or GRMZM2G059361 or GRMZM2G344911 or LOC100272980 or GRMZM2G344911 or LOC100272980 or GRMZM2G344911 or LOC100272665 or GRMZM2G344911 or LOC103639250 or GRMZM2G344911 or LOC100282854 or GRMZM2G344911 or LOC100384630 or GRMZM2G344911 or LOC100381485 or GRMZM2G344911 or LOC103633384 or GRMZM2G344911 or LOC100216664 or GRMZM2G344911 or LOC100280106 or GRMZM2G344911 or LOC103629782 or GRMZM2G344911 or LOC100273876 or GRMZM2G344911 or LOC100282128 or GRMZM2G344911 or LOC100284029 or GRMZM2G344911 or LOC100274506 or GRMZM2G344911 or LOC100277072 or GRMZM2G344911 or gl8 or GRMZM2G344911 or LOC542459 or GRMZM2G344911 or LOC542364 or GRMZM2G344911 or LOC100382854 or GRMZM2G344911 or LOC103653730 or GRMZM2G344911 or LOC100272578 or GRMZM2G344911 or GRMZM2G005107 or GRMZM2G344911 or LOC100191925 or GRMZM2G344911 or LOC100286255 or GRMZM2G344911 or LOC103646607 or GRMZM2G344911 or LOC103646611 or GRMZM2G344911 or LOC100282413 or GRMZM2G344911 or LOC103648195 or GRMZM2G344911 or LOC103648197 or GRMZM2G344911 or LOC100273217 or GRMZM2G344911 or LOC100193894 or GRMZM2G344911 or LOC100282692 or GRMZM2G344911 or ts2 or GRMZM2G344911 or LOC100192507 or GRMZM2G344911 or LOC100272357 or GRMZM2G344911 or LOC100383565 or GRMZM2G344911 or LOC100286139 or GRMZM2G344911 or LOC542363 or GRMZM2G344911 or LOC103644286 or GRMZM2G445384 or LOC100284583 or GRMZM2G445384 or GRMZM2G316789 or GRMZM2G445384 or LOC103653744 or GRMZM2G445384 or LOC100281855 or GRMZM2G445384 or LOC103655008 or GRMZM2G445384 or LOC103650303 or GRMZM2G445384 or LOC100273624 or GRMZM2G445384 or GRMZM2G358051 or GRMZM2G445384 or LOC100383092 or GRMZM2G445384 or GRMZM2G118183 or GRMZM2G445384 or GRMZM2G416110 or GRMZM2G445384 or LOC100273168 or GRMZM2G445384 or LOC103504713 or GRMZM2G445384 or GRMZM2G059361 or GRMZM2G445384 or LOC100272980 or GRMZM2G445384 or LOC100272980 or GRMZM2G445384 or LOC100272665 or GRMZM2G445384 or LOC103639250 or GRMZM2G445384 or LOC100282854 or GRMZM2G445384 or LOC100384630 or GRMZM2G445384 or LOC100381485 or GRMZM2G445384 or LOC103633384 or GRMZM2G445384 or LOC100216664 or GRMZM2G445384 or LOC100280106 or GRMZM2G445384 or LOC103629782 or GRMZM2G445384 or LOC100273876 or GRMZM2G445384 or LOC100282128 or GRMZM2G445384 or LOC100284029 or GRMZM2G445384 or LOC100274506 or GRMZM2G445384 or LOC100277072 or GRMZM2G445384 or gl8 or GRMZM2G445384 or LOC542459 or GRMZM2G445384 or LOC542364 or GRMZM2G445384 or LOC100382854 or GRMZM2G445384 or LOC103653730 or GRMZM2G445384 or LOC100272578 or GRMZM2G445384 or GRMZM2G005107 or GRMZM2G445384 or LOC100191925 or GRMZM2G445384 or LOC100286255 or GRMZM2G445384 or LOC103646607 or GRMZM2G445384 or LOC103646611 or GRMZM2G445384 or LOC100282413 or GRMZM2G445384 or LOC103648195 or GRMZM2G445384 or LOC103648197 or GRMZM2G445384 or LOC100273217 or GRMZM2G445384 or LOC100193894 or GRMZM2G445384 or LOC100282692 or GRMZM2G445384 or ts2 or GRMZM2G445384 or LOC100192507 or GRMZM2G445384 or LOC100272357 or GRMZM2G445384 or LOC100383565 or GRMZM2G445384 or LOC100286139 or GRMZM2G445384 or LOC542363 or GRMZM2G445384 or LOC103644286 or LOC100284583 or GRMZM2G316789 or LOC100284583 or LOC103653744 or LOC100284583 or LOC100281855 or LOC100284583 or LOC103655008 or LOC100284583 or LOC103650303 or LOC100284583 or LOC100273624 or LOC100284583 or GRMZM2G358051 or LOC100284583 or LOC100383092 or LOC100284583 or GRMZM2G118183 or LOC100284583 or GRMZM2G416110 or LOC100284583 or LOC100273168 or LOC100284583 or LOC103504713 or LOC100284583 or GRMZM2G059361 or LOC100284583 or LOC100272980 or LOC100284583 or LOC100272980 or LOC100284583 or LOC100272665 or LOC100284583 or LOC103639250 or LOC100284583 or LOC100282854 or LOC100284583 or LOC100384630 or LOC100284583 or LOC100381485 or LOC100284583 or LOC103633384 or LOC100284583 or LOC100216664 or LOC100284583 or LOC100280106 or LOC100284583 or LOC103629782 or LOC100284583 or LOC100273876 or LOC100284583 or LOC100282128 or LOC100284583 or LOC100284029 or LOC100284583 or LOC100274506 or LOC100284583 or LOC100277072 or LOC100284583 or gl8 or LOC100284583 or LOC542459 or LOC100284583 or LOC542364 or LOC100284583 or LOC100382854 or LOC100284583 or LOC103653730 or LOC100284583 or LOC100272578 or LOC100284583 or GRMZM2G005107 or LOC100284583 or LOC100191925 or LOC100284583 or LOC100286255 or LOC100284583 or LOC103646607 or LOC100284583 or LOC103646611 or LOC100284583 or LOC100282413 or LOC100284583 or LOC103648195 or LOC100284583 or LOC103648197 or LOC100284583 or LOC100273217 or LOC100284583 or LOC100193894 or LOC100284583 or LOC100282692 or LOC100284583 or ts2 or LOC100284583 or LOC100192507 or LOC100284583 or LOC100272357 or LOC100284583 or LOC100383565 or LOC100284583 or LOC100286139 or LOC100284583 or LOC542363 or LOC100284583 or LOC103644286 or GRMZM2G316789 or LOC103653744 or GRMZM2G316789 or LOC100281855 or GRMZM2G316789 or LOC103655008 or GRMZM2G316789 or LOC103650303 or GRMZM2G316789 or LOC100273624 or GRMZM2G316789 or GRMZM2G358051 or GRMZM2G316789 or LOC100383092 or GRMZM2G316789 or GRMZM2G118183 or GRMZM2G316789 or GRMZM2G416110 or GRMZM2G316789 or LOC100273168 or GRMZM2G316789 or LOC103504713 or GRMZM2G316789 or GRMZM2G059361 or GRMZM2G316789 or LOC100272980 or GRMZM2G316789 or LOC100272980 or GRMZM2G316789 or LOC100272665 or GRMZM2G316789 or LOC103639250 or GRMZM2G316789 or LOC100282854 or GRMZM2G316789 or LOC100384630 or GRMZM2G316789 or LOC100381485 or GRMZM2G316789 or LOC103633384 or GRMZM2G316789 or LOC100216664 or GRMZM2G316789 or LOC100280106 or GRMZM2G316789 or LOC103629782 or GRMZM2G316789 or LOC100273876 or GRMZM2G316789 or LOC100282128 or GRMZM2G316789 or LOC100284029 or GRMZM2G316789 or LOC100274506 or GRMZM2G316789 or LOC100277072 or GRMZM2G316789 or gl8 or GRMZM2G316789 or LOC542459 or GRMZM2G316789 or LOC542364 or GRMZM2G316789 or LOC100382854 or GRMZM2G316789 or LOC103653730 or GRMZM2G316789 or LOC100272578 or GRMZM2G316789 or GRMZM2G005107 or GRMZM2G316789 or LOC100191925 or GRMZM2G316789 or LOC100286255 or GRMZM2G316789 or LOC103646607 or GRMZM2G316789 or LOC103646611 or GRMZM2G316789 or LOC100282413 or GRMZM2G316789 or LOC103648195 or GRMZM2G316789 or LOC103648197 or GRMZM2G316789 or LOC100273217 or GRMZM2G316789 or LOC100193894 or GRMZM2G316789 or LOC100282692 or GRMZM2G316789 or ts2 or GRMZM2G316789 or LOC100192507 or GRMZM2G316789 or LOC100272357 or GRMZM2G316789 or LOC100383565 or GRMZM2G316789 or LOC100286139 or GRMZM2G316789 or LOC542363 or GRMZM2G316789 or LOC103644286 or LOC103653744 or LOC100281855 or LOC103653744 or LOC103655008 or LOC103653744 or LOC103650303 or LOC103653744 or LOC100273624 or LOC103653744 or GRMZM2G358051 or LOC103653744 or LOC100383092 or LOC103653744 or GRMZM2G118183 or LOC103653744 or GRMZM2G416110 or LOC103653744 or LOC100273168 or LOC103653744 or LOC103504713 or LOC103653744 or GRMZM2G059361 or LOC103653744 or LOC100272980 or LOC103653744 or LOC100272980 or LOC103653744 or LOC100272665 or LOC103653744 or LOC103639250 or LOC103653744 or LOC100282854 or LOC103653744 or LOC100384630 or LOC103653744 or LOC100381485 or LOC103653744 or LOC103633384 or LOC103653744 or LOC100216664 or LOC103653744 or LOC100280106 or LOC103653744 or LOC103629782 or LOC103653744 or LOC100273876 or LOC103653744 or LOC100282128 or LOC103653744 or LOC100284029 or LOC103653744 or LOC100274506 or LOC103653744 or LOC100277072 or LOC103653744 or gl8 or LOC103653744 or LOC542459 or LOC103653744 or LOC542364 or LOC103653744 or LOC100382854 or LOC103653744 or LOC103653730 or LOC103653744 or LOC100272578 or LOC103653744 or GRMZM2G005107 or LOC103653744 or LOC100191925 or LOC103653744 or LOC100286255 or LOC103653744 or LOC103646607 or LOC103653744 or LOC103646611 or LOC103653744 or LOC100282413 or LOC103653744 or LOC103648195 or LOC103653744 or LOC103648197 or LOC103653744 or LOC100273217 or LOC103653744 or LOC100193894 or LOC103653744 or LOC100282692 or LOC103653744 or ts2 or LOC103653744 or LOC100192507 or LOC103653744 or LOC100272357 or LOC103653744 or LOC100383565 or LOC103653744 or LOC100286139 or LOC103653744 or LOC542363 or LOC103653744 or LOC103644286 or LOC100281855 or LOC103655008 or LOC100281855 or LOC103650303 or LOC100281855 or LOC100273624 or LOC100281855 or GRMZM2G358051 or LOC100281855 or LOC100383092 or LOC100281855 or GRMZM2G118183 or LOC100281855 or GRMZM2G416110 or LOC100281855 or LOC100273168 or LOC100281855 or LOC103504713 or LOC100281855 or GRMZM2G059361 or LOC100281855 or LOC100272980 or LOC100281855 or LOC100272980 or LOC100281855 or LOC100272665 or LOC100281855 or LOC103639250 or LOC100281855 or LOC100282854 or LOC100281855 or LOC100384630 or LOC100281855 or LOC100381485 or LOC100281855 or LOC103633384 or LOC100281855 or LOC100216664 or LOC100281855 or LOC100280106 or LOC100281855 or LOC103629782 or LOC100281855 or LOC100273876 or LOC100281855 or LOC100282128 or LOC100281855 or LOC100284029 or LOC100281855 or LOC100274506 or LOC100281855 or LOC100277072 or LOC100281855 or gl8 or LOC100281855 or LOC542459 or LOC100281855 or LOC542364 or LOC100281855 or LOC100382854 or LOC100281855 or LOC103653730 or LOC100281855 or LOC100272578 or LOC100281855 or GRMZM2G005107 or LOC100281855 or LOC100191925 or LOC100281855 or LOC100286255 or LOC100281855 or LOC103646607 or LOC100281855 or LOC103646611 or LOC100281855 or LOC100282413 or LOC100281855 or LOC103648195 or LOC100281855 or LOC103648197 or LOC100281855 or LOC100273217 or LOC100281855 or LOC100193894 or LOC100281855 or LOC100282692 or LOC100281855 or ts2 or LOC100281855 or LOC100192507 or LOC100281855 or LOC100272357 or LOC100281855 or LOC100383565 or LOC100281855 or LOC100286139 or LOC100281855 or LOC542363 or LOC100281855 or LOC103644286 or LOC103655008 or LOC103650303 or LOC103655008 or LOC100273624 or LOC103655008 or GRMZM2G358051 or LOC103655008 or LOC100383092 or LOC103655008 or GRMZM2G118183 or LOC103655008 or GRMZM2G416110 or LOC103655008 or LOC100273168 or LOC103655008 or LOC103504713 or LOC103655008 or GRMZM2G059361 or LOC103655008 or LOC100272980 or LOC103655008 or LOC100272980 or LOC103655008 or LOC100272665 or LOC103655008 or LOC103639250 or LOC103655008 or LOC100282854 or LOC103655008 or LOC100384630 or LOC103655008 or LOC100381485 or LOC103655008 or LOC103633384 or LOC103655008 or LOC100216664 or LOC103655008 or LOC100280106 or LOC103655008 or LOC103629782 or LOC103655008 or LOC100273876 or LOC103655008 or LOC100282128 or LOC103655008 or LOC100284029 or LOC103655008 or LOC100274506 or LOC103655008 or LOC100277072 or LOC103655008 or gl8 or LOC103655008 or LOC542459 or LOC103655008 or LOC542364 or LOC103655008 or LOC100382854 or LOC103655008 or LOC103653730 or LOC103655008 or LOC100272578 or LOC103655008 or GRMZM2G005107 or LOC103655008 or LOC100191925 or LOC103655008 or LOC100286255 or LOC103655008 or LOC103646607 or LOC103655008 or LOC103646611 or LOC103655008 or LOC100282413 or LOC103655008 or LOC103648195 or LOC103655008 or LOC103648197 or LOC103655008 or LOC100273217 or LOC103655008 or LOC100193894 or LOC103655008 or LOC100282692 or LOC103655008 or ts2 or LOC103655008 or LOC100192507 or LOC103655008 or LOC100272357 or LOC103655008 or LOC100383565 or LOC103655008 or LOC100286139 or LOC103655008 or LOC542363 or LOC103655008 or LOC103644286 or LOC103650303 or LOC100273624 or LOC103650303 or GRMZM2G358051 or LOC103650303 or LOC100383092 or LOC103650303 or GRMZM2G118183 or LOC103650303 or GRMZM2G416110 or LOC103650303 or LOC100273168 or LOC103650303 or LOC103504713 or LOC103650303 or GRMZM2G059361 or LOC103650303 or LOC100272980 or LOC103650303 or LOC100272980 or LOC103650303 or LOC100272665 or LOC103650303 or LOC103639250 or LOC103650303 or LOC100282854 or LOC103650303 or LOC100384630 or LOC103650303 or LOC100381485 or LOC103650303 or LOC103633384 or LOC103650303 or LOC100216664 or LOC103650303 or LOC100280106 or LOC103650303 or LOC103629782 or LOC103650303 or LOC100273876 or LOC103650303 or LOC100282128 or LOC103650303 or LOC100284029 or LOC103650303 or LOC100274506 or LOC103650303 or LOC100277072 or LOC103650303 or gl8 or LOC103650303 or LOC542459 or LOC103650303 or LOC542364 or LOC103650303 or LOC100382854 or LOC103650303 or LOC103653730 or LOC103650303 or LOC100272578 or LOC103650303 or GRMZM2G005107 or LOC103650303 or LOC100191925 or LOC103650303 or LOC100286255 or LOC103650303 or LOC103646607 or LOC103650303 or LOC103646611 or LOC103650303 or LOC100282413 or LOC103650303 or LOC103648195 or LOC103650303 or LOC103648197 or LOC103650303 or LOC100273217 or LOC103650303 or LOC100193894 or LOC103650303 or LOC100282692 or LOC103650303 or ts2 or LOC103650303 or LOC100192507 or LOC103650303 or LOC100272357 or LOC103650303 or LOC100383565 or LOC103650303 or LOC100286139 or LOC103650303 or LOC542363 or LOC103650303 or LOC103644286 or LOC100273624 or GRMZM2G358051 or LOC100273624 or LOC100383092 or LOC100273624 or GRMZM2G118183 or LOC100273624 or GRMZM2G416110 or LOC100273624 or LOC100273168 or LOC100273624 or LOC103504713 or LOC100273624 or GRMZM2G059361 or LOC100273624 or LOC100272980 or LOC100273624 or LOC100272980 or LOC100273624 or LOC100272665 or LOC100273624 or LOC103639250 or LOC100273624 or LOC100282854 or LOC100273624 or LOC100384630 or LOC100273624 or LOC100381485 or LOC100273624 or LOC103633384 or LOC100273624 or LOC100216664 or LOC100273624 or LOC100280106 or LOC100273624 or LOC103629782 or LOC100273624 or LOC100273876 or LOC100273624 or LOC100282128 or LOC100273624 or LOC100284029 or LOC100273624 or LOC100274506 or LOC100273624 or LOC100277072 or LOC100273624 or gl8 or LOC100273624 or LOC542459 or LOC100273624 or LOC542364 or LOC100273624 or LOC100382854 or LOC100273624 or LOC103653730 or LOC100273624 or LOC100272578 or LOC100273624 or GRMZM2G005107 or LOC100273624 or LOC100191925 or LOC100273624 or LOC100286255 or LOC100273624 or LOC103646607 or LOC100273624 or LOC103646611 or LOC100273624 or LOC100282413 or LOC100273624 or LOC103648195 or LOC100273624 or LOC103648197 or LOC100273624 or LOC100273217 or LOC100273624 or LOC100193894 or LOC100273624 or LOC100282692 or LOC100273624 or ts2 or LOC100273624 or LOC100192507 or LOC100273624 or LOC100272357 or LOC100273624 or LOC100383565 or LOC100273624 or LOC100286139 or LOC100273624 or LOC542363 or LOC100273624 or LOC103644286 or GRMZM2G358051 or LOC100383092 or GRMZM2G358051 or GRMZM2G118183 or GRMZM2G358051 or GRMZM2G416110 or GRMZM2G358051 or LOC100273168 or GRMZM2G358051 or LOC103504713 or GRMZM2G358051 or GRMZM2G059361 or GRMZM2G358051 or LOC100272980 or GRMZM2G358051 or LOC100272980 or GRMZM2G358051 or LOC100272665 or GRMZM2G358051 or LOC103639250 or GRMZM2G358051 or LOC100282854 or GRMZM2G358051 or LOC100384630 or GRMZM2G358051 or LOC100381485 or GRMZM2G358051 or LOC103633384 or GRMZM2G358051 or LOC100216664 or GRMZM2G358051 or LOC100280106 or GRMZM2G358051 or LOC103629782 or GRMZM2G358051 or LOC100273876 or GRMZM2G358051 or LOC100282128 or GRMZM2G358051 or LOC100284029 or GRMZM2G358051 or LOC100274506 or GRMZM2G358051 or LOC100277072 or GRMZM2G358051 or gl8 or GRMZM2G358051 or LOC542459 or GRMZM2G358051 or LOC542364 or GRMZM2G358051 or LOC100382854 or GRMZM2G358051 or LOC103653730 or GRMZM2G358051 or LOC100272578 or GRMZM2G358051 or GRMZM2G005107 or GRMZM2G358051 or LOC100191925 or GRMZM2G358051 or LOC100286255 or GRMZM2G358051 or LOC103646607 or GRMZM2G358051 or LOC103646611 or GRMZM2G358051 or LOC100282413 or GRMZM2G358051 or LOC103648195 or GRMZM2G358051 or LOC103648197 or GRMZM2G358051 or LOC100273217 or GRMZM2G358051 or LOC100193894 or GRMZM2G358051 or LOC100282692 or GRMZM2G358051 or ts2 or GRMZM2G358051 or LOC100192507 or GRMZM2G358051 or LOC100272357 or GRMZM2G358051 or LOC100383565 or GRMZM2G358051 or LOC100286139 or GRMZM2G358051 or LOC542363 or GRMZM2G358051 or LOC103644286 or LOC100383092 or GRMZM2G118183 or LOC100383092 or GRMZM2G416110 or LOC100383092 or LOC100273168 or LOC100383092 or LOC103504713 or LOC100383092 or GRMZM2G059361 or LOC100383092 or LOC100272980 or LOC100383092 or LOC100272980 or LOC100383092 or LOC100272665 or LOC100383092 or LOC103639250 or LOC100383092 or LOC100282854 or LOC100383092 or LOC100384630 or LOC100383092 or LOC100381485 or LOC100383092 or LOC103633384 or LOC100383092 or LOC100216664 or LOC100383092 or LOC100280106 or LOC100383092 or LOC103629782 or LOC100383092 or LOC100273876 or LOC100383092 or LOC100282128 or LOC100383092 or LOC100284029 or LOC100383092 or LOC100274506 or LOC100383092 or LOC100277072 or LOC100383092 or gl8 or LOC100383092 or LOC542459 or LOC100383092 or LOC542364 or LOC100383092 or LOC100382854 or LOC100383092 or LOC103653730 or LOC100383092 or LOC100272578 or LOC100383092 or GRMZM2G005107 or LOC100383092 or LOC100191925 or LOC100383092 or LOC100286255 or LOC100383092 or LOC103646607 or LOC100383092 or LOC103646611 or LOC100383092 or LOC100282413 or LOC100383092 or LOC103648195 or LOC100383092 or LOC103648197 or LOC100383092 or LOC100273217 or LOC100383092 or LOC100193894 or LOC100383092 or LOC100282692 or LOC100383092 or ts2 or LOC100383092 or LOC100192507 or LOC100383092 or LOC100272357 or LOC100383092 or LOC100383565 or LOC100383092 or LOC100286139 or LOC100383092 or LOC542363 or LOC100383092 or LOC103644286 or GRMZM2G118183 or GRMZM2G416110 or GRMZM2G118183 or LOC100273168 or GRMZM2G118183 or LOC103504713 or GRMZM2G118183 or GRMZM2G059361 or GRMZM2G118183 or LOC100272980 or GRMZM2G118183 or LOC100272980 or GRMZM2G118183 or LOC100272665 or GRMZM2G118183 or LOC103639250 or GRMZM2G118183 or LOC100282854 or GRMZM2G118183 or LOC100384630 or GRMZM2G118183 or LOC100381485 or GRMZM2G118183 or LOC103633384 or GRMZM2G118183 or LOC100216664 or GRMZM2G118183 or LOC100280106 or GRMZM2G118183 or LOC103629782 or GRMZM2G118183 or LOC100273876 or GRMZM2G118183 or LOC100282128 or GRMZM2G118183 or LOC100284029 or GRMZM2G118183 or LOC100274506 or GRMZM2G118183 or LOC100277072 or GRMZM2G118183 or gl8 or GRMZM2G118183 or LOC542459 or GRMZM2G118183 or LOC542364 or GRMZM2G118183 or LOC100382854 or GRMZM2G118183 or LOC103653730 or GRMZM2G118183 or LOC100272578 or GRMZM2G118183 or GRMZM2G005107 or GRMZM2G118183 or LOC100191925 or GRMZM2G118183 or LOC100286255 or GRMZM2G118183 or LOC103646607 or GRMZM2G118183 or LOC103646611 or GRMZM2G118183 or LOC100282413 or GRMZM2G118183 or LOC103648195 or GRMZM2G118183 or LOC103648197 or GRMZM2G118183 or LOC100273217 or GRMZM2G118183 or LOC100193894 or GRMZM2G118183 or LOC100282692 or GRMZM2G118183 or ts2 or GRMZM2G118183 or LOC100192507 or GRMZM2G118183 or LOC100272357 or GRMZM2G118183 or LOC100383565 or GRMZM2G118183 or LOC100286139 or GRMZM2G118183 or LOC542363 or GRMZM2G118183 or LOC103644286 or GRMZM2G416110 or LOC100273168 or GRMZM2G416110 or LOC103504713 or GRMZM2G416110 or GRMZM2G059361 or GRMZM2G416110 or LOC100272980 or GRMZM2G416110 or LOC100272980 or GRMZM2G416110 or LOC100272665 or GRMZM2G416110 or LOC103639250 or GRMZM2G416110 or LOC100282854 or GRMZM2G416110 or LOC100384630 or GRMZM2G416110 or LOC100381485 or GRMZM2G416110 or LOC103633384 or GRMZM2G416110 or LOC100216664 or GRMZM2G416110 or LOC100280106 or GRMZM2G416110 or LOC103629782 or GRMZM2G416110 or LOC100273876 or GRMZM2G416110 or LOC100282128 or GRMZM2G416110 or LOC100284029 or GRMZM2G416110 or LOC100274506 or GRMZM2G416110 or LOC100277072 or GRMZM2G416110 or gl8 or GRMZM2G416110 or LOC542459 or GRMZM2G416110 or LOC542364 or GRMZM2G416110 or LOC100382854 or GRMZM2G416110 or LOC103653730 or GRMZM2G416110 or LOC100272578 or GRMZM2G416110 or GRMZM2G005107 or GRMZM2G416110 or LOC100191925 or GRMZM2G416110 or LOC100286255 or GRMZM2G416110 or LOC103646607 or GRMZM2G416110 or LOC103646611 or GRMZM2G416110 or LOC100282413 or GRMZM2G416110 or LOC103648195 or GRMZM2G416110 or LOC103648197 or GRMZM2G416110 or LOC100273217 or GRMZM2G416110 or LOC100193894 or GRMZM2G416110 or LOC100282692 or GRMZM2G416110 or ts2 or GRMZM2G416110 or LOC100192507 or GRMZM2G416110 or LOC100272357 or GRMZM2G416110 or LOC100383565 or GRMZM2G416110 or LOC100286139 or GRMZM2G416110 or LOC542363 or GRMZM2G416110 or LOC103644286 or LOC100273168 or LOC103504713 or LOC100273168 or GRMZM2G059361 or LOC100273168 or LOC100272980 or LOC100273168 or LOC100272980 or LOC100273168 or LOC100272665 or LOC100273168 or LOC103639250 or LOC100273168 or LOC100282854 or LOC100273168 or LOC100384630 or LOC100273168 or LOC100381485 or LOC100273168 or LOC103633384 or LOC100273168 or LOC100216664 or LOC100273168 or LOC100280106 or LOC100273168 or LOC103629782 or LOC100273168 or LOC100273876 or LOC100273168 or LOC100282128 or LOC100273168 or LOC100284029 or LOC100273168 or LOC100274506 or LOC100273168 or LOC100277072 or LOC100273168 or gl8 or LOC100273168 or LOC542459 or LOC100273168 or LOC542364 or LOC100273168 or LOC100382854 or LOC100273168 or LOC103653730 or LOC100273168 or LOC100272578 or LOC100273168 or GRMZM2G005107 or LOC100273168 or LOC100191925 or LOC100273168 or LOC100286255 or LOC100273168 or LOC103646607 or LOC100273168 or LOC103646611 or LOC100273168 or LOC100282413 or LOC100273168 or LOC103648195 or LOC100273168 or LOC103648197 or LOC100273168 or LOC100273217 or LOC100273168 or LOC100193894 or LOC100273168 or LOC100282692 or LOC100273168 or ts2 or LOC100273168 or LOC100192507 or LOC100273168 or LOC100272357 or LOC100273168 or LOC100383565 or LOC100273168 or LOC100286139 or LOC100273168 or LOC542363 or LOC100273168 or LOC103644286 or LOC103504713 or GRMZM2G059361 or LOC103504713 or LOC100272980 or LOC103504713 or LOC100272980 or LOC103504713 or LOC100272665 or LOC103504713 or LOC103639250 or LOC103504713 or LOC100282854 or LOC103504713 or LOC100384630 or LOC103504713 or LOC100381485 or LOC103504713 or LOC103633384 or LOC103504713 or LOC100216664 or LOC103504713 or LOC100280106 or LOC103504713 or LOC103629782 or LOC103504713 or LOC100273876 or LOC103504713 or LOC100282128 or LOC103504713 or LOC100284029 or LOC103504713 or LOC100274506 or LOC103504713 or LOC100277072 or LOC103504713 or gl8 or LOC103504713 or LOC542459 or LOC103504713 or LOC542364 or LOC103504713 or LOC100382854 or LOC103504713 or LOC103653730 or LOC103504713 or LOC100272578 or LOC103504713 or GRMZM2G005107 or LOC103504713 or LOC100191925 or LOC103504713 or LOC100286255 or LOC103504713 or LOC103646607 or LOC103504713 or LOC103646611 or LOC103504713 or LOC100282413 or LOC103504713 or LOC103648195 or LOC103504713 or LOC103648197 or LOC103504713 or LOC100273217 or LOC103504713 or LOC100193894 or LOC103504713 or LOC100282692 or LOC103504713 or ts2 or LOC103504713 or LOC100192507 or LOC103504713 or LOC100272357 or LOC103504713 or LOC100383565 or LOC103504713 or LOC100286139 or LOC103504713 or LOC542363 or LOC103504713 or LOC103644286 or GRMZM2G059361 or LOC100272980 or GRMZM2G059361 or LOC100272980 or GRMZM2G059361 or LOC100272665 or GRMZM2G059361 or LOC103639250 or GRMZM2G059361 or LOC100282854 or GRMZM2G059361 or LOC100384630 or GRMZM2G059361 or LOC100381485 or GRMZM2G059361 or LOC103633384 or GRMZM2G059361 or LOC100216664 or GRMZM2G059361 or LOC100280106 or GRMZM2G059361 or LOC103629782 or GRMZM2G059361 or LOC100273876 or GRMZM2G059361 or LOC100282128 or GRMZM2G059361 or LOC100284029 or GRMZM2G059361 or LOC100274506 or GRMZM2G059361 or LOC100277072 or GRMZM2G059361 or gl8 or GRMZM2G059361 or LOC542459 or GRMZM2G059361 or LOC542364 or GRMZM2G059361 or LOC100382854 or GRMZM2G059361 or LOC103653730 or GRMZM2G059361 or LOC100272578 or GRMZM2G059361 or GRMZM2G005107 or GRMZM2G059361 or LOC100191925 or GRMZM2G059361 or LOC100286255 or GRMZM2G059361 or LOC103646607 or GRMZM2G059361 or LOC103646611 or GRMZM2G059361 or LOC100282413 or GRMZM2G059361 or LOC103648195 or GRMZM2G059361 or LOC103648197 or GRMZM2G059361 or LOC100273217 or GRMZM2G059361 or LOC100193894 or GRMZM2G059361 or LOC100282692 or GRMZM2G059361 or ts2 or GRMZM2G059361 or LOC100192507 or GRMZM2G059361 or LOC100272357 or GRMZM2G059361 or LOC100383565 or GRMZM2G059361 or LOC100286139 or GRMZM2G059361 or LOC542363 or GRMZM2G059361 or LOC103644286 or LOC100272980 or LOC100272980 or LOC100272980 or LOC100272665 or LOC100272980 or LOC103639250 or LOC100272980 or LOC100282854 or LOC100272980 or LOC100384630 or LOC100272980 or LOC100381485 or LOC100272980 or LOC103633384 or LOC100272980 or LOC100216664 or LOC100272980 or LOC100280106 or LOC100272980 or LOC103629782 or LOC100272980 or LOC100273876 or LOC100272980 or LOC100282128 or LOC100272980 or LOC100284029 or LOC100272980 or LOC100274506 or LOC100272980 or LOC100277072 or LOC100272980 or gl8 or LOC100272980 or LOC542459 or LOC100272980 or LOC542364 or LOC100272980 or LOC100382854 or LOC100272980 or LOC103653730 or LOC100272980 or LOC100272578 or LOC100272980 or GRMZM2G005107 or LOC100272980 or LOC100191925 or LOC100272980 or LOC100286255 or LOC100272980 or LOC103646607 or LOC100272980 or LOC103646611 or LOC100272980 or LOC100282413 or LOC100272980 or LOC103648195 or LOC100272980 or LOC103648197 or LOC100272980 or LOC100273217 or LOC100272980 or LOC100193894 or LOC100272980 or LOC100282692 or LOC100272980 or ts2 or LOC100272980 or LOC100192507 or LOC100272980 or LOC100272357 or LOC100272980 or LOC100383565 or LOC100272980 or LOC100286139 or LOC100272980 or LOC542363 or LOC100272980 or LOC103644286 or LOC100272980 or LOC100272665 or LOC100272980 or LOC103639250 or LOC100272980 or LOC100282854 or LOC100272980 or LOC100384630 or LOC100272980 or LOC100381485 or LOC100272980 or LOC103633384 or LOC100272980 or LOC100216664 or LOC100272980 or LOC100280106 or LOC100272980 or LOC103629782 or LOC100272980 or LOC100273876 or LOC100272980 or LOC100282128 or LOC100272980 or LOC100284029 or LOC100272980 or LOC100274506 or LOC100272980 or LOC100277072 or LOC100272980 or gl8 or LOC100272980 or LOC542459 or LOC100272980 or LOC542364 or LOC100272980 or LOC100382854 or LOC100272980 or LOC103653730 or LOC100272980 or LOC100272578 or LOC100272980 or GRMZM2G005107 or LOC100272980 or LOC100191925 or LOC100272980 or LOC100286255 or LOC100272980 or LOC103646607 or LOC100272980 or LOC103646611 or LOC100272980 or
(continued) LOC100282413 or LOC100272980 or LOC103648195 or LOC100272980 or LOC103648197 or LOC100272980 or LOC100273217 or LOC100272980 or LOC100193894 or LOC100272980 or LOC100282692 or LOC100272980 or ts2 or LOC100272980.
- L-Serine + H+ → Ethanol-Amine + CO2 in the  Bundle sheath cytosol. MR00462[c], no gene assigned.
- L-Serine + H+ → Ethanol-Amine + CO2 in the  Mesophyll cytosol. MR00462[d], no gene assigned.
- H2O + NADP + D,L-malic semialdehyde ⇌ (S)-Malate + H+ + NADPH in the  Bundle sheath cytosol. MR00467[c], encoded by LOC100285809 or LOC100284774 or LOC100285809 or LOC100280692 or LOC100285809 or LOC100281700 or LOC100285809 or LOC100382449 or LOC100284774 or LOC100280692 or LOC100284774 or LOC100281700 or LOC100284774 or LOC100382449 or LOC100280692 or LOC100281700 or LOC100280692 or LOC100382449 or LOC100281700 or LOC100382449.
- H2O + NADP + D,L-malic semialdehyde ⇌ (S)-Malate + H+ + NADPH in the  Mesophyll cytosol. MR00467[d], encoded by LOC100285809 or LOC100284774 or LOC100285809 or LOC100280692 or LOC100285809 or LOC100281700 or LOC100285809 or LOC100382449 or LOC100284774 or LOC100280692 or LOC100284774 or LOC100281700 or LOC100284774 or LOC100382449 or LOC100280692 or LOC100281700 or LOC100280692 or LOC100382449 or LOC100281700 or LOC100382449.
- ADP + Orthophosphate + 10-Formyl-Thf ⇌ ATP + Carboxyl-Group + Formyl-Thf-Glu-N in the  Bundle sheath cytosol. MR00470[c], encoded by LOC100272563 or LOC541944 or LOC100272563 or AC233922.1_FGP005 or LOC100272563 or LOC100216752 or LOC541944 or AC233922.1_FGP005 or LOC541944 or LOC100216752 or AC233922.1_FGP005 or LOC100216752.
- ADP + Orthophosphate + 10-Formyl-Thf ⇌ ATP + Carboxyl-Group + Formyl-Thf-Glu-N in the  Mesophyll cytosol. MR00470[d], encoded by LOC100272563 or LOC541944 or LOC100272563 or AC233922.1_FGP005 or LOC100272563 or LOC100216752 or LOC541944 or AC233922.1_FGP005 or LOC541944 or LOC100216752 or AC233922.1_FGP005 or LOC100216752.
- H2O + Oxygen + Spermine → Hydrogen Peroxide + 1,3-Diaminopropane + 1-(3-aminopropyl)-4-aminobutanal in the  Bundle sheath cytosol. MR00471[c], encoded by LOC541983 or LOC103641305 or LOC541983 or LOC103642073 or LOC541983 or GRMZM2G355021 or LOC541983 or LOC103631209 or LOC541983 or LOC103627761 or LOC541983 or LOC100383200 or LOC541983 or LOC101027113 or LOC541983 or LOC100281678 or LOC541983 or LOC103637393 or LOC103641305 or LOC103642073 or LOC103641305 or GRMZM2G355021 or LOC103641305 or LOC103631209 or LOC103641305 or LOC103627761 or LOC103641305 or LOC100383200 or LOC103641305 or LOC101027113 or LOC103641305 or LOC100281678 or LOC103641305 or LOC103637393 or LOC103642073 or GRMZM2G355021 or LOC103642073 or LOC103631209 or LOC103642073 or LOC103627761 or LOC103642073 or LOC100383200 or LOC103642073 or LOC101027113 or LOC103642073 or LOC100281678 or LOC103642073 or LOC103637393 or GRMZM2G355021 or LOC103631209 or GRMZM2G355021 or LOC103627761 or GRMZM2G355021 or LOC100383200 or GRMZM2G355021 or LOC101027113 or GRMZM2G355021 or LOC100281678 or GRMZM2G355021 or LOC103637393 or LOC103631209 or LOC103627761 or LOC103631209 or LOC100383200 or LOC103631209 or LOC101027113 or LOC103631209 or LOC100281678 or LOC103631209 or LOC103637393 or LOC103627761 or LOC100383200 or LOC103627761 or LOC101027113 or LOC103627761 or LOC100281678 or LOC103627761 or LOC103637393 or LOC100383200 or LOC101027113 or LOC100383200 or LOC100281678 or LOC100383200 or LOC103637393 or LOC101027113 or LOC100281678 or LOC101027113 or LOC103637393 or LOC100281678 or LOC103637393.
- 1-(3-aminopropyl)-4-aminobutanal → H2O + 1-(3-aminopropyl)-pyrrolinium in the  Bundle sheath cytosol. MR00472[c], no gene assigned.
- 1-(3-aminopropyl)-pyrrolinium → H+ + 1,5-diazabicyclononane in the  Bundle sheath cytosol. MR00473[c], no gene assigned.